Energy Metabolism in Rhodopseudomonas palustris BisB18
Subsystem of EMBL GEMs Rhodopseudomonas palustris BisB18, a genome-scale metabolic model of Rhodopseudomonas palustris BisB18. It holds 5 reactions and 6 genes.
The model file names no subsystems; reactions are grouped by the subsystem or pathway that their identifiers have in BiGG, VMH, KEGG or MetaCyc, so a group may be only a fragment of its pathway.

- FADH2 + 2 NAD+ + Ferredoxin (reduced form 4:2) <-> FAD + 2 NADH + Ferredoxin (oxidized form 4:2) in the cytosol. NAD:FAD oxidoreductase, encoded by WP_011474850.1 and WP_041803198.1.
- 4 H+ [cytosol] + 0.5 O2 [cytosol] + 2 Ferrocytochrome C [cytosol] -> H2O [cytosol] + 2 H+ [periplasm] + 2 Ferricytochrome c [cytosol]. Cytochrome-c oxidase (2 protons translocated) periplasm (EC 1.9.3.1), no gene assigned.
- Ferrocytochrome c C42H53FeN8O6S2 + Ferricytochrome c <-> Ferricytochrome b + Ferrocytochrome C in the cytosol. Cytochrome b Cytochrome c electron transfer, encoded by WP_011471673.1.
- Menaquinol 8 [cytosol] + 2 Ferricytochrome b [cytosol] -> Menaquinone 8 [cytosol] + 2 H+ [periplasm] + 2 Ferrocytochrome c C42H53FeN8O6S2 [cytosol]. Cytochrome b Menaquinone oxidoreductase, no gene assigned.
- 2 H+ [cytosol] + H2 [cytosol] + Menaquinone 8 [cytosol] -> Menaquinol 8 [cytosol] + 2 H+ [extracellular space]. Hydrogenase (menaquinone8: 2 protons), encoded by WP_011474187.1 and WP_011474188.1 and WP_011474189.1.